Nucleotide metabolism - Streptococcus thermophilus MN-ZLW-002
KEGG pathway stw01232
Organism: Streptococcus thermophilus MN-ZLW-002 (Prokaryotes > Bacteria > Bacilli > Streptococcus)
Projected from a reference pathway through KEGG orthologs, so not all of it need apply to this organism.
Class: Pathway map

Deoxyribonucleotide biosynthesis, ADP/GDP/CDP/UDP => dATP/dGTP/dCTP/dUTP (module M00053, complete in this genome)
(1) ADP => dADP. dADP + Thioredoxin disulfide + H2O <=> Thioredoxin + ADP (R02017, EC 1.17.4.1). Catalysed by ribonucleoside-diphosphate reductase alpha chain: Y1U_C1187; ribonucleoside-diphosphate reductase beta chain: Y1U_C1188.
(2) dADP <=> dATP. ATP + dADP <=> ADP + dATP (R01137, EC 2.7.4.6). Catalysed by nucleoside-diphosphate kinase: Y1U_C0969.
(3) New starting compound: GDP => dGDP. dGDP + Thioredoxin disulfide + H2O <=> GDP + Thioredoxin (R02019, EC 1.17.4.1). Catalysed by ribonucleoside-diphosphate reductase alpha chain: Y1U_C1187; ribonucleoside-diphosphate reductase beta chain: Y1U_C1188.
(4) dGDP <=> dGTP. ATP + dGDP <=> ADP + dGTP (R01857, EC 2.7.4.6). Catalysed by nucleoside-diphosphate kinase: Y1U_C0969.
(5) New starting compound: CDP => dCDP. dCDP + Thioredoxin disulfide + H2O <=> Thioredoxin + CDP (R02024, EC 1.17.4.1). Catalysed by ribonucleoside-diphosphate reductase alpha chain: Y1U_C1187; ribonucleoside-diphosphate reductase beta chain: Y1U_C1188.
(6) dCDP <=> dCTP. ATP + dCDP <=> ADP + dCTP (R02326, EC 2.7.4.6). Catalysed by nucleoside-diphosphate kinase: Y1U_C0969.
(7) New starting compound: UDP <=> dUDP. dUDP + Thioredoxin disulfide + H2O <=> Thioredoxin + UDP (R02018, EC 1.17.4.1). Catalysed by ribonucleoside-diphosphate reductase alpha chain: Y1U_C1187; ribonucleoside-diphosphate reductase beta chain: Y1U_C1188.
(8) dUDP <=> dUTP. ATP + dUDP <=> ADP + dUTP (R02331, EC 2.7.4.6). Catalysed by nucleoside-diphosphate kinase: Y1U_C0969.

Pyrimidine deoxyribonucleotide biosynthesis, UDP => dTTP (module M00938, complete in this genome)
(1) UDP <=> dUDP. Reaction R02018 (Y1U_C1187, Y1U_C1188), as in step 7 of module M00053.
(2) dUDP <=> dUTP. Reaction R02331 (Y1U_C0969), as in step 8 of module M00053.
(3) dUTP => dUMP. dUTP + H2O <=> dUMP + Diphosphate (R02100, EC 3.6.1.23). Catalysed by dUTP diphosphatase: Y1U_C1710.
(4) dUMP => dTMP. dUMP + 5,10-Methylenetetrahydrofolate <=> Dihydrofolate + dTMP (R02101, EC 2.1.1.45). Catalysed by thymidylate synthase: Y1U_C0555.
(5) dTMP => dTDP. ATP + dTMP <=> ADP + dTDP (R02094, EC 2.7.4.9). Catalysed by dTMP kinase: Y1U_C0471.
(6) dTDP <=> dTTP. ATP + dTDP <=> ADP + dTTP (R02093, EC 2.7.4.6). Catalysed by nucleoside-diphosphate kinase: Y1U_C0969.

Guanine ribonucleotide biosynthesis, IMP => GDP,GTP (module M00050, complete in this genome)
(1) IMP => Xanthosine 5'-phosphate. IMP + NAD+ + H2O <=> Xanthosine 5'-phosphate + NADH + H+ (R01130, EC 1.1.1.205). Catalysed by IMP dehydrogenase: Y1U_C1902.
(2) Xanthosine 5'-phosphate => GMP. ATP + Xanthosine 5'-phosphate + Ammonia <=> AMP + Diphosphate + GMP (R01230, EC 6.3.5.2). Catalysed by GMP synthase (glutamine-hydrolysing): Y1U_C0811, Y1U_C0986. Alternatively: ATP + Xanthosine 5'-phosphate + L-Glutamine + H2O <=> AMP + Diphosphate + GMP + L-Glutamate (R01231, EC 6.3.5.2). Catalysed by GMP synthase (glutamine-hydrolysing): Y1U_C0811, Y1U_C0986.
(3) GMP <=> GDP. ATP + GMP <=> ADP + GDP (R00332, EC 2.7.4.8). Catalysed by guanylate kinase: Y1U_C1334.
(4) GDP <=> GTP. ATP + GDP <=> ADP + GTP (R00330, EC 2.7.4.6). Catalysed by nucleoside-diphosphate kinase: Y1U_C0969.

Pyrimidine ribonucleotide biosynthesis, UMP => UDP/UTP,CDP/CTP (module M00052, complete in this genome)
(1) UMP <=> UDP. ATP + UMP <=> ADP + UDP (R00158, EC 2.7.4.22). Catalysed by uridylate kinase: Y1U_C0420.
(2) UDP <=> UTP. ATP + UDP <=> ADP + UTP (R00156, EC 2.7.4.6). Catalysed by nucleoside-diphosphate kinase: Y1U_C0969.
(3) UTP => CTP. ATP + UTP + Ammonia <=> ADP + Orthophosphate + CTP (R00571, EC 6.3.4.2). Catalysed by CTP synthase: Y1U_C0124. Alternatively: ATP + UTP + L-Glutamine + H2O <=> ADP + Orthophosphate + CTP + L-Glutamate (R00573, EC 6.3.4.2). Catalysed by CTP synthase: Y1U_C0124.
(4) CTP <=> CDP. ATP + CDP <=> ADP + CTP (R00570, EC 2.7.4.6). Catalysed by nucleoside-diphosphate kinase: Y1U_C0969.

Adenine ribonucleotide biosynthesis, IMP => ADP,ATP (module M00049, complete in this genome)
(1) IMP => N6-(1,2-Dicarboxyethyl)-AMP. GTP + IMP + L-Aspartate <=> GDP + Orthophosphate + N6-(1,2-Dicarboxyethyl)-AMP (R01135, EC 6.3.4.4). Catalysed by adenylosuccinate synthase: Y1U_C1835.
(2) N6-(1,2-Dicarboxyethyl)-AMP => AMP. N6-(1,2-Dicarboxyethyl)-AMP <=> Fumarate + AMP (R01083, EC 4.3.2.2). Catalysed by adenylosuccinate lyase: Y1U_C0045.
(3) AMP <=> ADP. ATP + AMP <=> 2 ADP (R00127, EC 2.7.4.3). Catalysed by adenylate kinase: Y1U_C1808.
(4) ADP <=> ATP. ATP + NDP <=> ADP + Nucleoside triphosphate (R00331, EC 2.7.4.6). Catalysed by nucleoside-diphosphate kinase: Y1U_C0969.

Further reactions
- Adenosine => Inosine. Adenosine + H2O <=> Inosine + Ammonia (R01560, EC 3.5.4.4). Catalysed by adenosine deaminase: Y1U_C0716.
- Inosine <=> Hypoxanthine. Inosine + Orthophosphate <=> Hypoxanthine + alpha-D-Ribose 1-phosphate (R01863, EC 2.4.2.1). Catalysed by purine-nucleoside phosphorylase: Y1U_C0808; purine-nucleoside phosphorylase: Y1U_C0812.
- Guanosine <=> Guanine. Guanosine + Orthophosphate <=> Guanine + alpha-D-Ribose 1-phosphate (R02147, EC 2.4.2.1). Catalysed by purine-nucleoside phosphorylase: Y1U_C0808; purine-nucleoside phosphorylase: Y1U_C0812.
- Adenine <=> AMP. AMP + Diphosphate <=> Adenine + 5-Phospho-alpha-D-ribose 1-diphosphate (R00190, EC 2.4.2.7). Catalysed by adenine phosphoribosyltransferase: Y1U_C1126.
- Hypoxanthine => IMP. IMP + Diphosphate <=> Hypoxanthine + 5-Phospho-alpha-D-ribose 1-diphosphate (R01132, EC 2.4.2.8). Catalysed by hypoxanthine phosphoribosyltransferase: Y1U_C0012.
- Deoxyguanosine <=> Guanine. Deoxyguanosine + Orthophosphate <=> Guanine + 2-Deoxy-D-ribose 1-phosphate (R01969, EC 2.4.2.1). Catalysed by purine-nucleoside phosphorylase: Y1U_C0808; purine-nucleoside phosphorylase: Y1U_C0812.
- Guanine => GMP. GMP + Diphosphate <=> Guanine + 5-Phospho-alpha-D-ribose 1-diphosphate (R01229, EC 2.4.2.22, 2.4.2.8). Catalysed by hypoxanthine phosphoribosyltransferase: Y1U_C0012; xanthine phosphoribosyltransferase: Y1U_C1253.
- dGMP <=> dGDP. ATP + dGMP <=> ADP + dGDP (R02090, EC 2.7.4.8). Catalysed by guanylate kinase: Y1U_C1334.
- Uracil => UMP. UMP + Diphosphate <=> Uracil + 5-Phospho-alpha-D-ribose 1-diphosphate (R00966, EC 2.4.2.9). Catalysed by uracil phosphoribosyltransferase: Y1U_C0341; pyrimidine operon attenuation protein / uracil phosphoribosyltransferase: Y1U_C0500.
- UMP => Uridine. UMP + H2O <=> Uridine + Orthophosphate (R00963, EC 3.1.3.-). Catalysed by pyrimidine 5'-nucleotidase: Y1U_C1220.
- Uridine => UMP. ATP + Uridine <=> ADP + UMP (R00964, EC 2.7.1.48). Catalysed by uridine kinase: Y1U_C1175.
- Uridine => UMP. GTP + Uridine <=> GDP + UMP (R00968, EC 2.7.1.48). Catalysed by uridine kinase: Y1U_C1175.
- Uridine <=> Uracil. Uridine + Orthophosphate <=> Uracil + alpha-D-Ribose 1-phosphate (R01876, EC 2.4.2.2). Catalysed by pyrimidine-nucleoside phosphorylase: Y1U_C1050.
- CMP => Cytidine. CMP + H2O <=> Cytidine + Orthophosphate (R00511, EC 3.1.3.-). Catalysed by pyrimidine 5'-nucleotidase: Y1U_C1220.
- Cytidine => CMP. ATP + Cytidine <=> ADP + CMP (R00513, EC 2.7.1.48). Catalysed by uridine kinase: Y1U_C1175.
- CMP <=> CDP. ATP + CMP <=> ADP + CDP (R00512, EC 2.7.4.25). Catalysed by CMP/dCMP kinase: Y1U_C0795.
- Cytidine => CMP. GTP + Cytidine <=> GDP + CMP (R00517, EC 2.7.1.48). Catalysed by uridine kinase: Y1U_C1175.
- Cytidine => Uridine. Cytidine + H2O <=> Uridine + Ammonia (R01878, EC 3.5.4.5). Catalysed by cytidine deaminase: Y1U_C1047.
- Cytidine <=> Cytosine. Cytidine + Orthophosphate <=> Cytosine + alpha-D-Ribose 1-phosphate (R02296, EC 2.4.2.2). Catalysed by pyrimidine-nucleoside phosphorylase: Y1U_C1050.
- dCMP => dUMP. dCMP + H2O <=> dUMP + Ammonia (R01663, EC 3.5.4.12). Catalysed by dCMP deaminase: Y1U_C1630.
- dUMP => dUDP. ATP + dUMP <=> ADP + dUDP (R02098, EC 2.7.4.9). Catalysed by dTMP kinase: Y1U_C0471.
- dUMP => Deoxyuridine. dUMP + H2O <=> Deoxyuridine + Orthophosphate (R02102, EC 3.1.3.-). Catalysed by pyrimidine 5'-nucleotidase: Y1U_C1220.
- Deoxyuridine => dUMP. ATP + Deoxyuridine <=> ADP + dUMP (R02099, EC 2.7.1.21). Catalysed by thymidine kinase: Y1U_C0717.
- dCMP => Deoxycytidine. dCMP + H2O <=> Deoxycytidine + Orthophosphate (R01664, EC 3.1.3.-). Catalysed by pyrimidine 5'-nucleotidase: Y1U_C1220.
- dCMP <=> dCDP. ATP + dCMP <=> ADP + dCDP (R01665, EC 2.7.4.25). Catalysed by CMP/dCMP kinase: Y1U_C0795.
- Deoxycytidine => Deoxyuridine. Deoxycytidine + H2O <=> Deoxyuridine + Ammonia (R02485, EC 3.5.4.5). Catalysed by cytidine deaminase: Y1U_C1047.
- dTMP => Thymidine. dTMP + H2O <=> Thymidine + Orthophosphate (R01569, EC 3.1.3.-). Catalysed by pyrimidine 5'-nucleotidase: Y1U_C1220.
- Thymidine => dTMP. ATP + Thymidine <=> ADP + dTMP (R01567, EC 2.7.1.21). Catalysed by thymidine kinase: Y1U_C0717.
- Thymidine <=> Thymine. Thymidine + Orthophosphate <=> Thymine + 2-Deoxy-D-ribose 1-phosphate (R01570, EC 2.4.2.2). Catalysed by pyrimidine-nucleoside phosphorylase: Y1U_C1050.
- Adenosine <=> Adenine. Adenosine + Orthophosphate <=> Adenine + alpha-D-Ribose 1-phosphate (R01561, EC 2.4.2.1). Catalysed by purine-nucleoside phosphorylase: Y1U_C0808; purine-nucleoside phosphorylase: Y1U_C0812.
- Xanthine => Xanthosine 5'-phosphate. Xanthosine 5'-phosphate + Diphosphate <=> Xanthine + 5-Phospho-alpha-D-ribose 1-diphosphate (R02142, EC 2.4.2.22, 2.4.2.8). Catalysed by hypoxanthine phosphoribosyltransferase: Y1U_C0012; xanthine phosphoribosyltransferase: Y1U_C1253.
- Xanthosine <=> Xanthine. Xanthosine + Orthophosphate <=> Xanthine + alpha-D-Ribose 1-phosphate (R02297, EC 2.4.2.1). Catalysed by purine-nucleoside phosphorylase: Y1U_C0808; purine-nucleoside phosphorylase: Y1U_C0812.
- ATP => dATP. ATP + Formate <=> dATP + CO2 + H2O (R11634, EC 1.1.98.6). Catalysed by ribonucleoside-triphosphate reductase (formate): Y1U_C1856.
- GTP => dGTP. GTP + Formate <=> dGTP + CO2 + H2O (R11633, EC 1.1.98.6). Catalysed by ribonucleoside-triphosphate reductase (formate): Y1U_C1856.
- UTP => dUTP. UTP + Formate <=> dUTP + CO2 + H2O (R11635, EC 1.1.98.6). Catalysed by ribonucleoside-triphosphate reductase (formate): Y1U_C1856.
- CTP => dCTP. CTP + Formate <=> dCTP + CO2 + H2O (R11636, EC 1.1.98.6). Catalysed by ribonucleoside-triphosphate reductase (formate): Y1U_C1856.
- XTP => Xanthosine 5'-phosphate. XTP + H2O <=> Xanthosine 5'-phosphate + Diphosphate (R02720, EC 3.6.1.66). Catalysed by XTP/dITP diphosphohydrolase: Y1U_C0245.
- dIDP <=> dITP. ATP + dIDP <=> ADP + dITP (R03530, EC 2.7.4.6). Catalysed by nucleoside-diphosphate kinase: Y1U_C0969.
- dITP => 2'-Deoxyinosine 5'-phosphate. dITP + H2O <=> 2'-Deoxyinosine 5'-phosphate + Diphosphate (R03531, EC 3.6.1.66). Catalysed by XTP/dITP diphosphohydrolase: Y1U_C0245.
- Deoxyinosine <=> Hypoxanthine. Deoxyinosine + Orthophosphate <=> Hypoxanthine + 2-Deoxy-D-ribose 1-phosphate (R02748, EC 2.4.2.1). Catalysed by purine-nucleoside phosphorylase: Y1U_C0808; purine-nucleoside phosphorylase: Y1U_C0812.
- IDP <=> ITP. ATP + IDP <=> ADP + ITP (R00722, EC 2.7.4.6). Catalysed by nucleoside-diphosphate kinase: Y1U_C0969.
- dAMP <=> dADP. ATP + dAMP <=> ADP + dADP (R01547, EC 2.7.4.3). Catalysed by adenylate kinase: Y1U_C1808.
- Deoxyadenosine => Deoxyinosine. Deoxyadenosine + H2O <=> Deoxyinosine + Ammonia (R02556, EC 3.5.4.4). Catalysed by adenosine deaminase: Y1U_C0716.
- Deoxyadenosine <=> Adenine. Deoxyadenosine + Orthophosphate <=> Adenine + 2-Deoxy-D-ribose 1-phosphate (R02557, EC 2.4.2.1). Catalysed by purine-nucleoside phosphorylase: Y1U_C0808; purine-nucleoside phosphorylase: Y1U_C0812.

Modules complete in this genome
- Adenine ribonucleotide biosynthesis, IMP => ADP,ATP (M00049)
- Guanine ribonucleotide biosynthesis, IMP => GDP,GTP (M00050)
- Pyrimidine ribonucleotide biosynthesis, UMP => UDP/UTP,CDP/CTP (M00052)
- Deoxyribonucleotide biosynthesis, ADP/GDP/CDP/UDP => dATP/dGTP/dCTP/dUTP (M00053)
- Pyrimidine deoxyribonucleotide biosynthesis, UDP => dTTP (M00938)
